Carbapenem biosynthesis - Leptolyngbya sp. 15MV
KEGG pathway lepv00332
Organism: Leptolyngbya sp. 15MV (Prokaryotes > Bacteria > Cyanobacteriota > Leptolyngbya)
Projected from a reference pathway through KEGG orthologs, so not all of it need apply to this organism.
Only part of this genome's gene assignments is listed here.
Class: Metabolism > Biosynthesis of other secondary metabolites

[Reactions]
* L-Glutamate => L-Glutamyl 5-phosphate. ATP + L-Glutamate <=> ADP + L-Glutamyl 5-phosphate (R00239, EC 2.7.2.11). Catalysed by glutamate 5-kinase: proB (J4558_03185), proB (J4558_10445).
